Organism: Bos taurus
Category: Metabolic

Description
A triglyceride (TG, triacylglycerol, TAG, or triacylglyceride) is an ester derived from glycerol and three fatty acids. Triglycerides are the main constituents of body fat in humans and other animals, as well as vegetable fat. They are also present in the blood to enable the bidirectional transference of adipose fat and blood glucose from the liver, and are a major component of human skin oils (Wikipedia). De novo biosynthesis of triglycerides is also known as the phosphatidic acid pathway, and it is mainly associated with the liver and adipose tissue. All membrane-localized enzymes are coloured dark green in the image. First, dihydroxyacetone phosphate (or glycerone phosphate) from glycolysis is used by the cytosolic enzyme glycerol-3-phosphate dehydrogenase [NAD(+)] to synthesize sn-glycerol 3-phosphate. Second, the mitochondrial outer membrane enzyme glycerol-3-phosphate acyltransferase esterifies an acyl-group to the sn-1 position of sn-glycerol 3-phosphate to form 1-acyl-sn-glycerol 3-phosphate (lysophosphatidic acid or LPA). The next three steps are localized to the endoplasmic reticulum membrane. The enzyme 1-acyl-sn-glycerol-3-phosphate acyltransferase converts LPA into phosphatidic acid (1,2-diacyl-sn-glycerol 3-phosphate) by esterifying an acyl-group to the sn-2 position of the glycerol backbone. Next, magnesium-dependent phosphatidate phosphatase catalyzes the conversion of phosphatidic acid into diacylglycerol. Last, the enzyme diacylglycerol O-acyltransferase synthesizes triacylglycerol from diacylglycerol and a fatty acyl-CoA.

Proteins
Glycerol-3-phosphate dehydrogenase [NAD(+)], cytoplasmic (GPD1, Q5EA88); Dihydroxyacetone phosphate acyltransferase (GNPAT, A4IF87); Lipin 1 (LPIN1, E1BPE8); Diacylglycerol O-acyltransferase 1 (DGAT1, Q8MK44); 1-acyl-sn-glycerol-3-phosphate acyltransferase alpha (AGPAT1, Q95JH2)

Metabolites
Coenzyme A; DG(14:1(9Z)/20:2(11Z,14Z)/0:0); Dihydroxyacetone phosphate; Eicosadienoyl-CoA; Glycerol 3-phosphate; Hydrogen Ion; LPA(14:1(9Z)/0:0); Myristoleoyl-CoA; NAD; NADH; Nervonoyl-CoA; PA(14:1(9Z)/20:2(11Z,14Z)); Phosphate; TG(14:1(9Z)/20:2(11Z,14Z)/24:1(15Z)); Water

Steps
1. NADH + Dihydroxyacetone phosphate + Hydrogen Ion => NAD + Glycerol 3-phosphate; catalyst: Glycerol-3-phosphate dehydrogenase [NAD(+)], cytoplasmic (GPD1)
2. Myristoleoyl-CoA + Glycerol 3-phosphate => Coenzyme A + LPA(14:1(9Z)/0:0); catalyst: Dihydroxyacetone phosphate acyltransferase (GNPAT)
3. Transport: LPA(14:1(9Z)/0:0) [Mitochondrial Outer Membrane] => LPA(14:1(9Z)/0:0) [Endoplasmic Reticulum Membrane]
4. LPA(14:1(9Z)/0:0) + Eicosadienoyl-CoA => Coenzyme A + PA(14:1(9Z)/20:2(11Z,14Z)); catalyst: 1-acyl-sn-glycerol-3-phosphate acyltransferase alpha (AGPAT1)
5. PA(14:1(9Z)/20:2(11Z,14Z)) + Water => DG(14:1(9Z)/20:2(11Z,14Z)/0:0) + Phosphate; catalyst: Lipin 1 (LPIN1)
6. DG(14:1(9Z)/20:2(11Z,14Z)/0:0) + Nervonoyl-CoA => TG(14:1(9Z)/20:2(11Z,14Z)/24:1(15Z)) + Coenzyme A; catalyst: Diacylglycerol O-acyltransferase 1 (DGAT1)

Linked pathways
Glycolysis via Dihydroxyacetone phosphate

Pathway: De Novo Triacylglycerol Biosynthesis TG(14:1(9Z)/20:2(11Z,14Z)/24:1(15Z)) (SMP0073387, PW074403)